Exchange and demand reactions in Staphylococcus aureus subsp. aureus NCTC 8325
Subsystem of 93061.132 (emmamglass/PATHGENN), a genome-scale metabolic model of Staphylococcus aureus subsp. aureus NCTC 8325. It holds 50 reactions.

Boundary reactions, extracellular, both ways: Na+; Trithionate; L-Proline; L-Phenylalanine; L-Tryptophan; Deoxyadenosine; Thyminose; Sulfate; Fe2+; Mn2+; BIOT; Folate; Thiamin; L-Valine; L-Leucine; Nitrate; Riboflavin; Citrulline; Deoxyguanosine; Cl-; Phosphate; L-Methionine; L-Cysteine; Ca2+; Mg; Nicotinamide; Co2+; K+; Pyridoxol; L-Tyrosine; PAN; Deoxycytidine; H+; Nitrite; H2O; Menaquinol 8; L-Alanine; L-Arginine; L-Asparagine; L-Aspartate; L-Glutamine; L-Glutamate; Glycine; L-Histidine; L-Isoleucine; L-Lysine; L-Serine; L-Threonine; D-Glucose.

Boundary reactions, cytosol, leaves the system: Biomass.